Alanine and Aspartate Metabolism in an organism or community that the file does not name
Subsystem of iECs_1301 (pascalaldo/bigg_models_data), a genome-scale metabolic model of an organism or community that the file does not name. It holds 10 reactions and 13 genes.

1. alanine racemase (ALAR), EC 5.1.1.1
   L-Alanine ⇌ D-Alanine  (cytosol)
   Genes: ECs1685 or ECs5035

2. D-Amino acid dehydrogenase (DAAD), EC 1.4.99.1
   D-Alanine + H2O + FAD → Pyruvate + Ammonium + FADH2  (cytosol)
   Genes: ECs1684

3. L-alanine transaminase (ALATA_L), EC 2.6.1.2
   L-Alanine + 2-Oxoglutarate ⇌ L-Glutamate + Pyruvate  (cytosol)
   Genes: ECs3174 or ECs3259

4. aspartate transaminase (ASPTA), EC 2.6.1.1
   2-Oxoglutarate + L-Aspartate ⇌ L-Glutamate + Oxaloacetate  (cytosol)
   Genes: ECs1011

5. L-asparaginase (ASNNpp), EC 3.5.1.1, 3.5.1.38, 3.5.5.4
   H2O + L-Asparagine → L-Aspartate + Ammonium  (periplasm)
   Genes: ECs3833

6. Valine pyruvate aminotransferase (VPAMT)
   L-Alanine + 3-Methyl-2-oxobutanoate → Pyruvate + L-Valine  (cytosol)
   Genes: ECs4455

7. L-asparaginase (ASNN), EC 3.5.1.1, 3.5.1.38, 3.5.5.4
   L-Asparagine + H2O → L-Aspartate + Ammonium  (cytosol)
   Genes: ECs2474 or iaaA

8. asparagine synthase (glutamine-hydrolysing) (ASNS1), EC 6.3.5.4
   L-Aspartate + L-Glutamine + ATP + H2O → L-Glutamate + AMP + H+ + L-Asparagine + Diphosphate  (cytosol)
   Genes: ECs0704

9. asparagine synthetase (ASNS2), EC 6.3.1.1, 6.3.5.4
   L-Aspartate + Ammonium + ATP → AMP + H+ + L-Asparagine + Diphosphate  (cytosol)
   Genes: ECs4686

10. L-aspartase (ASPT), EC 4.3.1.1
   L-Aspartate → Fumarate + Ammonium  (cytosol)
   Genes: ECs5120